# Metabolic pathways - Streptococcus nidrosiense (part 1 of 3)
KEGG pathway snid01100
Organism: Streptococcus nidrosiense (Prokaryotes > Bacteria > Bacilli > Streptococcus)
Projected from a reference pathway through KEGG orthologs, so not all of it need apply to this organism.
Only part of this genome's gene assignments is listed here.
Class: Pathway map

## Fatty acid biosynthesis, elongation (module M00083, complete in this genome)
1) Acetyl-[acyl-carrier protein] + Malonyl-[acyl-carrier protein] <=> Acetoacetyl-[acp]. Acetyl-[acyl-carrier protein] + Malonyl-[acyl-carrier protein] <=> Acetoacetyl-[acp] + CO2 + Acyl-carrier protein (R04355, EC 2.3.1.179). Catalysed by 3-oxoacyl-[acyl-carrier-protein] synthase II: fabF (AAFQ93_04025).
2) Acetoacetyl-[acp] <=> (3R)-3-Hydroxybutanoyl-[acyl-carrier protein]. (3R)-3-Hydroxybutanoyl-[acyl-carrier protein] + NADP+ <=> Acetoacetyl-[acp] + NADPH + H+ (R04533, EC 1.1.1.100). Catalysed by 3-oxoacyl-[acyl-carrier protein] reductase: AAFQ93_08050.
3) (3R)-3-Hydroxybutanoyl-[acyl-carrier protein] <=> But-2-enoyl-[acyl-carrier protein]. (3R)-3-Hydroxybutanoyl-[acyl-carrier protein] <=> But-2-enoyl-[acyl-carrier protein] + H2O (R04428, EC 4.2.1.59). Catalysed by 3-hydroxyacyl-[acyl-carrier-protein] dehydratase: fabZ (AAFQ93_04035).
4) But-2-enoyl-[acyl-carrier protein] <=> Butyryl-[acp]. Butyryl-[acp] + NAD+ <=> But-2-enoyl-[acyl-carrier protein] + NADH + H+ (R04429, EC 1.3.1.9). Catalysed by enoyl-[acyl-carrier protein] reductase II: fabK (AAFQ93_04010).
5) Butyryl-[acp] + Malonyl-[acyl-carrier protein] <=> 3-Oxohexanoyl-[acp]. Butyryl-[acp] + Malonyl-[acyl-carrier protein] <=> 3-Oxohexanoyl-[acp] + CO2 + Acyl-carrier protein (R04952, EC 2.3.1.179). Catalysed by 3-oxoacyl-[acyl-carrier-protein] synthase II: fabF.
6) 3-Oxohexanoyl-[acp] <=> (3R)-3-Hydroxyhexanoyl-[acyl-carrier protein]. (3R)-3-Hydroxyhexanoyl-[acyl-carrier protein] + NADP+ <=> 3-Oxohexanoyl-[acp] + NADPH + H+ (R04953, EC 1.1.1.100). Catalysed by 3-oxoacyl-[acyl-carrier protein] reductase: AAFQ93_08050.
7) (3R)-3-Hydroxyhexanoyl-[acyl-carrier protein] <=> trans-Hex-2-enoyl-[acp]. (3R)-3-Hydroxyhexanoyl-[acyl-carrier protein] <=> trans-Hex-2-enoyl-[acp] + H2O (R04954, EC 4.2.1.59). Catalysed by 3-hydroxyacyl-[acyl-carrier-protein] dehydratase: fabZ.
8) trans-Hex-2-enoyl-[acp] <=> Hexanoyl-[acp]. Hexanoyl-[acp] + NAD+ <=> trans-Hex-2-enoyl-[acp] + NADH + H+ (R04955, EC 1.3.1.9). Catalysed by enoyl-[acyl-carrier protein] reductase II: fabK.
9) Hexanoyl-[acp] + Malonyl-[acyl-carrier protein] <=> 3-Oxooctanoyl-[acp]. Hexanoyl-[acp] + Malonyl-[acyl-carrier protein] <=> 3-Oxooctanoyl-[acp] + CO2 + Acyl-carrier protein (R04957, EC 2.3.1.179). Catalysed by 3-oxoacyl-[acyl-carrier-protein] synthase II: fabF.
10) 3-Oxooctanoyl-[acp] <=> (3R)-3-Hydroxyoctanoyl-[acyl-carrier protein]. (3R)-3-Hydroxyoctanoyl-[acyl-carrier protein] + NADP+ <=> 3-Oxooctanoyl-[acp] + NADPH + H+ (R04536, EC 1.1.1.100). Catalysed by 3-oxoacyl-[acyl-carrier protein] reductase: AAFQ93_08050.
11) (3R)-3-Hydroxyoctanoyl-[acyl-carrier protein] <=> trans-Oct-2-enoyl-[acp]. (3R)-3-Hydroxyoctanoyl-[acyl-carrier protein] <=> trans-Oct-2-enoyl-[acp] + H2O (R04537, EC 4.2.1.59). Catalysed by 3-hydroxyacyl-[acyl-carrier-protein] dehydratase: fabZ.
12) trans-Oct-2-enoyl-[acp] <=> Octanoyl-[acp]. Octanoyl-[acp] + NAD+ <=> trans-Oct-2-enoyl-[acp] + NADH + H+ (R04958, EC 1.3.1.9). Catalysed by enoyl-[acyl-carrier protein] reductase II: fabK.
13) Octanoyl-[acp] + Malonyl-[acyl-carrier protein] <=> 3-Oxodecanoyl-[acp]. Octanoyl-[acp] + Malonyl-[acyl-carrier protein] <=> 3-Oxodecanoyl-[acp] + CO2 + Acyl-carrier protein (R04960, EC 2.3.1.179). Catalysed by 3-oxoacyl-[acyl-carrier-protein] synthase II: fabF.
14) 3-Oxodecanoyl-[acp] <=> (3R)-3-Hydroxydecanoyl-[acyl-carrier protein]. (3R)-3-Hydroxydecanoyl-[acyl-carrier protein] + NADP+ <=> 3-Oxodecanoyl-[acp] + NADPH (R04534, EC 1.1.1.100). Catalysed by 3-oxoacyl-[acyl-carrier protein] reductase: AAFQ93_08050.
15) (3R)-3-Hydroxydecanoyl-[acyl-carrier protein] <=> trans-Dec-2-enoyl-[acp]. (3R)-3-Hydroxydecanoyl-[acyl-carrier protein] <=> trans-Dec-2-enoyl-[acp] + H2O (R04535, EC 4.2.1.59). Catalysed by 3-hydroxyacyl-[acyl-carrier-protein] dehydratase: fabZ.
16) trans-Dec-2-enoyl-[acp] <=> Decanoyl-[acp]. Decanoyl-[acp] + NAD+ <=> trans-Dec-2-enoyl-[acp] + NADH + H+ (R04961, EC 1.3.1.9). Catalysed by enoyl-[acyl-carrier protein] reductase II: fabK.
17) Decanoyl-[acp] + Malonyl-[acyl-carrier protein] <=> 3-Oxododecanoyl-[acp]. Decanoyl-[acp] + Malonyl-[acyl-carrier protein] <=> 3-Oxododecanoyl-[acp] + CO2 + Acyl-carrier protein (R04963, EC 2.3.1.179). Catalysed by 3-oxoacyl-[acyl-carrier-protein] synthase II: fabF.
18) 3-Oxododecanoyl-[acp] <=> (3R)-3-Hydroxydodecanoyl-[acyl-carrier protein]. (3R)-3-Hydroxydodecanoyl-[acyl-carrier protein] + NADP+ <=> 3-Oxododecanoyl-[acp] + NADPH + H+ (R04964, EC 1.1.1.100). Catalysed by 3-oxoacyl-[acyl-carrier protein] reductase: AAFQ93_08050.
19) (3R)-3-Hydroxydodecanoyl-[acyl-carrier protein] <=> trans-Dodec-2-enoyl-[acp]. (3R)-3-Hydroxydodecanoyl-[acyl-carrier protein] <=> trans-Dodec-2-enoyl-[acp] + H2O (R04965, EC 4.2.1.59). Catalysed by 3-hydroxyacyl-[acyl-carrier-protein] dehydratase: fabZ.
20) trans-Dodec-2-enoyl-[acp] <=> Dodecanoyl-[acyl-carrier protein]. Dodecanoyl-[acyl-carrier protein] + NAD+ <=> trans-Dodec-2-enoyl-[acp] + NADH + H+ (R04724, EC 1.3.1.9). Catalysed by enoyl-[acyl-carrier protein] reductase II: fabK.
21) Dodecanoyl-[acyl-carrier protein] + Malonyl-[acyl-carrier protein] <=> 3-Oxotetradecanoyl-[acp]. Dodecanoyl-[acyl-carrier protein] + Malonyl-[acyl-carrier protein] <=> 3-Oxotetradecanoyl-[acp] + CO2 + Acyl-carrier protein (R04726, EC 2.3.1.179). Catalysed by 3-oxoacyl-[acyl-carrier-protein] synthase II: fabF.
22) 3-Oxotetradecanoyl-[acp] <=> (3R)-3-Hydroxytetradecanoyl-[acyl-carrier protein]. (3R)-3-Hydroxytetradecanoyl-[acyl-carrier protein] + NADP+ <=> 3-Oxotetradecanoyl-[acp] + NADPH + H+ (R04566, EC 1.1.1.100). Catalysed by 3-oxoacyl-[acyl-carrier protein] reductase: AAFQ93_08050.
23) (3R)-3-Hydroxytetradecanoyl-[acyl-carrier protein] <=> trans-Tetradec-2-enoyl-[acp]. (3R)-3-Hydroxytetradecanoyl-[acyl-carrier protein] <=> trans-Tetradec-2-enoyl-[acp] + H2O (R04568, EC 4.2.1.59). Catalysed by 3-hydroxyacyl-[acyl-carrier-protein] dehydratase: fabZ.
24) trans-Tetradec-2-enoyl-[acp] <=> Tetradecanoyl-[acp]. Tetradecanoyl-[acp] + NAD+ <=> trans-Tetradec-2-enoyl-[acp] + NADH + H+ (R04966, EC 1.3.1.9). Catalysed by enoyl-[acyl-carrier protein] reductase II: fabK.
25) Tetradecanoyl-[acp] + Malonyl-[acyl-carrier protein] <=> 3-Oxohexadecanoyl-[acp]. Tetradecanoyl-[acp] + Malonyl-[acyl-carrier protein] <=> 3-Oxohexadecanoyl-[acp] + CO2 + Acyl-carrier protein (R04968, EC 2.3.1.179). Catalysed by 3-oxoacyl-[acyl-carrier-protein] synthase II: fabF.
26) 3-Oxohexadecanoyl-[acp] <=> (3R)-3-Hydroxypalmitoyl-[acyl-carrier protein]. (3R)-3-Hydroxypalmitoyl-[acyl-carrier protein] + NADP+ <=> 3-Oxohexadecanoyl-[acp] + NADPH + H+ (R04543, EC 1.1.1.100). Catalysed by 3-oxoacyl-[acyl-carrier protein] reductase: AAFQ93_08050.
27) (3R)-3-Hydroxypalmitoyl-[acyl-carrier protein] <=> trans-Hexadec-2-enoyl-[acp]. (3R)-3-Hydroxypalmitoyl-[acyl-carrier protein] <=> trans-Hexadec-2-enoyl-[acp] + H2O (R04544, EC 4.2.1.59). Catalysed by 3-hydroxyacyl-[acyl-carrier-protein] dehydratase: fabZ.
28) trans-Hexadec-2-enoyl-[acp] <=> Hexadecanoyl-[acp]. Hexadecanoyl-[acp] + NAD+ <=> trans-Hexadec-2-enoyl-[acp] + NADH + H+ (R04969, EC 1.3.1.9). Catalysed by enoyl-[acyl-carrier protein] reductase II: fabK.

## Valine/isoleucine biosynthesis, pyruvate => valine / 2-oxobutanoate => isoleucine (module M00019, complete in this genome)
1) Pyruvate <=> (S)-2-Acetolactate. (S)-2-Acetolactate + CO2 <=> 2 Pyruvate (R00226, EC 2.2.1.6). Catalysed by acetolactate synthase I/II/III large subunit: AAFQ93_04200; acetolactate synthase I/III small subunit: ilvN (AAFQ93_04205).
2) (S)-2-Acetolactate <=> 3-Hydroxy-3-methyl-2-oxobutanoic acid (R05071, EC 1.1.1.86). Catalysed by ketol-acid reductoisomerase: ilvC (AAFQ93_04210).
3) 3-Hydroxy-3-methyl-2-oxobutanoic acid => (R)-2,3-Dihydroxy-3-methylbutanoate. (R)-2,3-Dihydroxy-3-methylbutanoate + NADP+ <=> 3-Hydroxy-3-methyl-2-oxobutanoic acid + NADPH + H+ (R04440, EC 1.1.1.86). Catalysed by ketol-acid reductoisomerase: ilvC.
Alternative to steps 2-3: (S)-2-Acetolactate => (R)-2,3-Dihydroxy-3-methylbutanoate. (R)-2,3-Dihydroxy-3-methylbutanoate + NADP+ <=> (S)-2-Acetolactate + NADPH + H+ (R04439, EC 1.1.1.86). Catalysed by ketol-acid reductoisomerase: ilvC.
4) (R)-2,3-Dihydroxy-3-methylbutanoate <=> 3-Methyl-2-oxobutanoic acid. (R)-2,3-Dihydroxy-3-methylbutanoate <=> 3-Methyl-2-oxobutanoic acid + H2O (R04441, EC 4.2.1.9). Catalysed by dihydroxy-acid dehydratase: ilvD (AAFQ93_03140).
5) 3-Methyl-2-oxobutanoic acid <=> L-Valine. L-Valine + 2-Oxoglutarate <=> 3-Methyl-2-oxobutanoic acid + L-Glutamate (R01214, EC 2.6.1.42). Catalysed by branched-chain amino acid aminotransferase: AAFQ93_07830.
6) New starting compound: 2-Oxobutanoate <=> (S)-2-Aceto-2-hydroxybutanoate. Pyruvate + 2-Oxobutanoate <=> (S)-2-Aceto-2-hydroxybutanoate + CO2 (R08648, EC 2.2.1.6). Catalysed by acetolactate synthase I/II/III large subunit: AAFQ93_04200; acetolactate synthase I/III small subunit: ilvN.
7) (S)-2-Aceto-2-hydroxybutanoate <=> (R)-3-Hydroxy-3-methyl-2-oxopentanoate (R05069, EC 1.1.1.86). Catalysed by ketol-acid reductoisomerase: ilvC.
8) (R)-3-Hydroxy-3-methyl-2-oxopentanoate => (R)-2,3-Dihydroxy-3-methylpentanoate. (R)-2,3-Dihydroxy-3-methylpentanoate + NADP+ <=> (R)-3-Hydroxy-3-methyl-2-oxopentanoate + NADPH + H+ (R05068, EC 1.1.1.86). Catalysed by ketol-acid reductoisomerase: ilvC.
9) (R)-2,3-Dihydroxy-3-methylpentanoate <=> (S)-3-Methyl-2-oxopentanoic acid. (R)-2,3-Dihydroxy-3-methylpentanoate <=> (S)-3-Methyl-2-oxopentanoic acid + H2O (R05070, EC 4.2.1.9). Catalysed by dihydroxy-acid dehydratase: ilvD.
10) (S)-3-Methyl-2-oxopentanoic acid <=> L-Isoleucine. L-Isoleucine + 2-Oxoglutarate <=> (S)-3-Methyl-2-oxopentanoic acid + L-Glutamate (R02199, EC 2.6.1.42). Catalysed by branched-chain amino acid aminotransferase: AAFQ93_07830.

## De novo purine biosynthesis, PRPP + glutamine => IMP (module M00048, complete in this genome)
1) 5-Phospho-alpha-D-ribose 1-diphosphate + L-Glutamine <=> 5-Phosphoribosylamine. 5-Phosphoribosylamine + Diphosphate + L-Glutamate <=> L-Glutamine + 5-Phospho-alpha-D-ribose 1-diphosphate + H2O (R01072, EC 2.4.2.14). Catalysed by amidophosphoribosyltransferase: purF (AAFQ93_01630).
2) 5-Phosphoribosylamine <=> 5'-Phosphoribosylglycinamide. ATP + 5-Phosphoribosylamine + Glycine <=> ADP + Orthophosphate + 5'-Phosphoribosylglycinamide (R04144, EC 6.3.4.13). Catalysed by phosphoribosylamine---glycine ligase: purD (AAFQ93_01605).
3) 5'-Phosphoribosylglycinamide <=> 5'-Phosphoribosyl-N-formylglycinamide. 10-Formyltetrahydrofolate + 5'-Phosphoribosylglycinamide <=> Tetrahydrofolate + 5'-Phosphoribosyl-N-formylglycinamide (R04325, EC 2.1.2.2). Catalysed by phosphoribosylglycinamide formyltransferase 1: purN (AAFQ93_01620).
4) 5'-Phosphoribosyl-N-formylglycinamide <=> 2-(Formamido)-N1-(5'-phosphoribosyl)acetamidine. Reaction R04463.
5) 2-(Formamido)-N1-(5'-phosphoribosyl)acetamidine <=> Aminoimidazole ribotide. ATP + 2-(Formamido)-N1-(5'-phosphoribosyl)acetamidine <=> ADP + Orthophosphate + Aminoimidazole ribotide (R04208, EC 6.3.3.1). Catalysed by phosphoribosylformylglycinamidine cyclo-ligase: purM (AAFQ93_01625).
6) Aminoimidazole ribotide <=> 5-Carboxyamino-1-(5-phospho-D-ribosyl)imidazole. ATP + Aminoimidazole ribotide + HCO3- <=> ADP + Orthophosphate + 5-Carboxyamino-1-(5-phospho-D-ribosyl)imidazole (R07404, EC 6.3.4.18). Catalysed by 5-(carboxyamino)imidazole ribonucleotide synthase: purK (AAFQ93_01595).
7) 5-Carboxyamino-1-(5-phospho-D-ribosyl)imidazole <=> 1-(5-Phospho-D-ribosyl)-5-amino-4-imidazolecarboxylate (R07405, EC 5.4.99.18). Catalysed by 5-(carboxyamino)imidazole ribonucleotide mutase: purE (AAFQ93_01600).
8) 1-(5-Phospho-D-ribosyl)-5-amino-4-imidazolecarboxylate <=> 1-(5'-Phosphoribosyl)-5-amino-4-(N-succinocarboxamide)-imidazole. ATP + 1-(5-Phospho-D-ribosyl)-5-amino-4-imidazolecarboxylate + L-Aspartate <=> ADP + Orthophosphate + 1-(5'-Phosphoribosyl)-5-amino-4-(N-succinocarboxamide)-imidazole (R04591, EC 6.3.2.6). Catalysed by phosphoribosylaminoimidazole-succinocarboxamide synthase: purC (AAFQ93_01645).
9) 1-(5'-Phosphoribosyl)-5-amino-4-(N-succinocarboxamide)-imidazole <=> 1-(5'-Phosphoribosyl)-5-amino-4-imidazolecarboxamide. 1-(5'-Phosphoribosyl)-5-amino-4-(N-succinocarboxamide)-imidazole <=> Fumarate + 1-(5'-Phosphoribosyl)-5-amino-4-imidazolecarboxamide (R04559, EC 4.3.2.2). Catalysed by adenylosuccinate lyase: purB (AAFQ93_01580).
10) 1-(5'-Phosphoribosyl)-5-amino-4-imidazolecarboxamide <=> 1-(5'-Phosphoribosyl)-5-formamido-4-imidazolecarboxamide. 10-Formyltetrahydrofolate + 1-(5'-Phosphoribosyl)-5-amino-4-imidazolecarboxamide <=> Tetrahydrofolate + 1-(5'-Phosphoribosyl)-5-formamido-4-imidazolecarboxamide (R04560, EC 2.1.2.3). Catalysed by phosphoribosylaminoimidazolecarboxamide formyltransferase / IMP cyclohydrolase: purH (AAFQ93_01610).
11) 1-(5'-Phosphoribosyl)-5-formamido-4-imidazolecarboxamide <=> IMP. IMP + H2O <=> 1-(5'-Phosphoribosyl)-5-formamido-4-imidazolecarboxamide (R01127, EC 3.5.4.10). Catalysed by phosphoribosylaminoimidazolecarboxamide formyltransferase / IMP cyclohydrolase: purH.

## PreQ1 biosynthesis, GTP => 7-Aminomethyl-7-deazaguanine (module M00988, complete in this genome)
1) GTP <=> Formamidopyrimidine nucleoside triphosphate. GTP + H2O <=> Formamidopyrimidine nucleoside triphosphate (R00428, EC 3.5.4.16). Catalysed by GTP cyclohydrolase IA: folE (AAFQ93_00165).
2) Formamidopyrimidine nucleoside triphosphate <=> 2,5-Diaminopyrimidine nucleoside triphosphate. Formamidopyrimidine nucleoside triphosphate + H2O <=> 2,5-Diaminopyrimidine nucleoside triphosphate + Formate (R05046, EC 3.5.4.16). Catalysed by GTP cyclohydrolase IA: folE.
3) 2,5-Diaminopyrimidine nucleoside triphosphate <=> 2,5-Diamino-6-(5'-triphosphoryl-3',4'-trihydroxy-2'-oxopentyl)-amino-4-oxopyrimidine (R05048, EC 3.5.4.16). Catalysed by GTP cyclohydrolase IA: folE.
4) 2,5-Diamino-6-(5'-triphosphoryl-3',4'-trihydroxy-2'-oxopentyl)-amino-4-oxopyrimidine <=> 7,8-Dihydroneopterin 3'-triphosphate. 7,8-Dihydroneopterin 3'-triphosphate + H2O <=> 2,5-Diamino-6-(5'-triphosphoryl-3',4'-trihydroxy-2'-oxopentyl)-amino-4-oxopyrimidine (R04639, EC 3.5.4.16). Catalysed by GTP cyclohydrolase IA: folE.
5) 7,8-Dihydroneopterin 3'-triphosphate <=> 6-Carboxy-5,6,7,8-tetrahydropterin. 7,8-Dihydroneopterin 3'-triphosphate + H2O <=> 6-Carboxy-5,6,7,8-tetrahydropterin + Acetaldehyde + Triphosphate (R09959, EC 4.1.2.50). Catalysed by 6-pyruvoyltetrahydropterin/6-carboxytetrahydropterin synthase: queD (AAFQ93_03425).
6) 6-Carboxy-5,6,7,8-tetrahydropterin <=> 7-Carboxy-7-carbaguanine. 6-Carboxy-5,6,7,8-tetrahydropterin <=> 7-Carboxy-7-carbaguanine + Ammonia (R10002, EC 4.3.99.3). Catalysed by 7-carboxy-7-deazaguanine synthase: queE (AAFQ93_03420).
7) 7-Carboxy-7-carbaguanine <=> 7-Cyano-7-carbaguanine. 2 ATP + Ammonia + 7-Carboxy-7-carbaguanine <=> 2 AMP + 2 Diphosphate + 7-Cyano-7-carbaguanine (R09978, EC 6.3.4.20). Catalysed by 7-cyano-7-deazaguanine synthase: queC (AAFQ93_03430).
8) 7-Cyano-7-carbaguanine <=> 7-Aminomethyl-7-carbaguanine. 7-Aminomethyl-7-carbaguanine + 2 NADP+ <=> 7-Cyano-7-carbaguanine + 2 NADPH + 2 H+ (R07605, EC 1.7.1.13). Catalysed by 7-cyano-7-deazaguanine reductase: queF (AAFQ93_03415).

## Glycolysis (Embden-Meyerhof pathway), glucose => pyruvate (module M00001, complete in this genome)
1) alpha-D-Glucose <=> alpha-D-Glucose 6-phosphate. ATP + alpha-D-Glucose <=> ADP + alpha-D-Glucose 6-phosphate (R01786, EC 2.7.1.2). Catalysed by glucokinase: AAFQ93_09015.
2) alpha-D-Glucose 6-phosphate <=> D-Fructose 6-phosphate. Reaction R13199.
3) D-Fructose 6-phosphate <=> D-Fructose 1,6-bisphosphate. ATP + D-Fructose 6-phosphate <=> ADP + D-Fructose 1,6-bisphosphate (R00756, EC 2.7.1.11). Catalysed by 6-phosphofructokinase 1: pfkA (AAFQ93_05270).
4) D-Fructose 1,6-bisphosphate <=> Glycerone phosphate + D-Glyceraldehyde 3-phosphate. Reaction R01068.
5) Glycerone phosphate <=> D-Glyceraldehyde 3-phosphate. D-Glyceraldehyde 3-phosphate <=> Glycerone phosphate (R01015, EC 5.3.1.1). Catalysed by triosephosphate isomerase (TIM): tpiA (AAFQ93_04635).
6) D-Glyceraldehyde 3-phosphate <=> 3-Phospho-D-glyceroyl phosphate. D-Glyceraldehyde 3-phosphate + Orthophosphate + NAD+ <=> 3-Phospho-D-glyceroyl phosphate + NADH + H+ (R01061, EC 1.2.1.12). Catalysed by glyceraldehyde 3-phosphate dehydrogenase (phosphorylating): gap (AAFQ93_02575).
7) 3-Phospho-D-glyceroyl phosphate <=> 3-Phospho-D-glycerate. Reaction R01512.
8) 3-Phospho-D-glycerate <=> 2-Phospho-D-glycerate. Reaction R01518.
9) 2-Phospho-D-glycerate <=> Phosphoenolpyruvate. 2-Phospho-D-glycerate <=> Phosphoenolpyruvate + H2O (R00658, EC 4.2.1.11). Catalysed by enolase 1/2/3: eno (AAFQ93_07235).
10) Phosphoenolpyruvate <=> Pyruvate. ATP + Pyruvate <=> ADP + Phosphoenolpyruvate (R00200, EC 2.7.1.40). Catalysed by pyruvate kinase: pyk (AAFQ93_05275).

## UDP-MurNAc biosynthesis, Fru-6P => UDP-MurNAc (module M00995, complete in this genome)
1) D-Fructose 6-phosphate <=> D-Glucosamine 6-phosphate. L-Glutamine + D-Fructose 6-phosphate <=> L-Glutamate + D-Glucosamine 6-phosphate (R00768, EC 2.6.1.16). Catalysed by glutamine---fructose-6-phosphate transaminase (isomerizing): glmS (AAFQ93_03505).
2) D-Glucosamine 6-phosphate <=> alpha-D-Glucosamine 1-phosphate. alpha-D-Glucosamine 1-phosphate <=> D-Glucosamine 6-phosphate (R02060, EC 5.4.2.10). Catalysed by phosphoglucosamine mutase: glmM (AAFQ93_04735).
3) alpha-D-Glucosamine 1-phosphate <=> N-Acetyl-alpha-D-glucosamine 1-phosphate. Acetyl-CoA + alpha-D-Glucosamine 1-phosphate <=> CoA + N-Acetyl-alpha-D-glucosamine 1-phosphate (R05332, EC 2.3.1.157). Catalysed by bifunctional UDP-N-acetylglucosamine pyrophosphorylase / glucosamine-1-phosphate N-acetyltransferase: glmU (AAFQ93_06295).
4) N-Acetyl-alpha-D-glucosamine 1-phosphate <=> UDP-N-acetyl-alpha-D-glucosamine. UTP + N-Acetyl-alpha-D-glucosamine 1-phosphate <=> Diphosphate + UDP-N-acetyl-alpha-D-glucosamine (R00416, EC 2.7.7.23). Catalysed by bifunctional UDP-N-acetylglucosamine pyrophosphorylase / glucosamine-1-phosphate N-acetyltransferase: glmU.
5) UDP-N-acetyl-alpha-D-glucosamine <=> UDP-N-acetyl-3-(1-carboxyvinyl)-D-glucosamine. Reaction R00660.
6) UDP-N-acetyl-3-(1-carboxyvinyl)-D-glucosamine <=> UDP-N-acetylmuramate. UDP-N-acetylmuramate + NAD+ <=> UDP-N-acetyl-3-(1-carboxyvinyl)-D-glucosamine + NADH + H+ (R03191, EC 1.3.1.98). Catalysed by UDP-N-acetylmuramate dehydrogenase: murB (AAFQ93_05560). Alternatively: UDP-N-acetylmuramate + NADP+ <=> UDP-N-acetyl-3-(1-carboxyvinyl)-D-glucosamine + NADPH + H+ (R03192, EC 1.3.1.98). Catalysed by UDP-N-acetylmuramate dehydrogenase: murB.

## Tryptophan biosynthesis, chorismate => tryptophan (module M00023, complete in this genome)
1) Chorismate <=> Anthranilate. Chorismate + Ammonia <=> Anthranilate + Pyruvate + H2O (R00985, EC 4.1.3.27). Catalysed by anthranilate synthase component I: trpE (AAFQ93_09400). Alternatively: Chorismate + L-Glutamine <=> Anthranilate + Pyruvate + L-Glutamate (R00986, EC 4.1.3.27). Catalysed by anthranilate synthase component I: trpE.
2) Anthranilate <=> N-(5-Phospho-D-ribosyl)anthranilate. Reaction R01073.
3) N-(5-Phospho-D-ribosyl)anthranilate <=> 1-(2-Carboxyphenylamino)-1-deoxy-D-ribulose 5-phosphate. Reaction R03509.
4) 1-(2-Carboxyphenylamino)-1-deoxy-D-ribulose 5-phosphate <=> Indoleglycerol phosphate. 1-(2-Carboxyphenylamino)-1-deoxy-D-ribulose 5-phosphate <=> Indoleglycerol phosphate + CO2 + H2O (R03508, EC 4.1.1.48). Catalysed by indole-3-glycerol phosphate synthase: trpC (AAFQ93_09385).
5) Indoleglycerol phosphate <=> L-Tryptophan. L-Serine + Indoleglycerol phosphate <=> L-Tryptophan + D-Glyceraldehyde 3-phosphate + H2O (R02722, EC 4.2.1.20). Catalysed by tryptophan synthase alpha chain: trpA (AAFQ93_09370); tryptophan synthase beta chain: trpB (AAFQ93_09405).

## Coenzyme A biosynthesis, pantothenate => CoA (module M00120, complete in this genome)
1) Pantothenate <=> D-4'-Phosphopantothenate. ATP + Pantothenate <=> ADP + D-4'-Phosphopantothenate (R03018, EC 2.7.1.33). Catalysed by type I pantothenate kinase: coaA (AAFQ93_07930).
2) D-4'-Phosphopantothenate <=> (R)-4'-Phosphopantothenoyl-L-cysteine. CTP + D-4'-Phosphopantothenate + L-Cysteine <=> CMP + Diphosphate + (R)-4'-Phosphopantothenoyl-L-cysteine (R04231, EC 6.3.2.5). Catalysed by phosphopantothenate---cysteine ligase (CTP): AAFQ93_06260.
3) (R)-4'-Phosphopantothenoyl-L-cysteine <=> Pantetheine 4'-phosphate. (R)-4'-Phosphopantothenoyl-L-cysteine <=> Pantetheine 4'-phosphate + CO2 (R03269, EC 4.1.1.36). Catalysed by phosphopantothenoylcysteine decarboxylase: coaC (AAFQ93_06255).
4) Pantetheine 4'-phosphate <=> Dephospho-CoA. ATP + Pantetheine 4'-phosphate <=> Diphosphate + Dephospho-CoA (R03035, EC 2.7.7.3). Catalysed by pantetheine-phosphate adenylyltransferase: coaD (AAFQ93_00520).
5) Dephospho-CoA <=> CoA. ATP + Dephospho-CoA <=> ADP + CoA (R00130, EC 2.7.1.24). Catalysed by dephospho-CoA kinase: coaE (AAFQ93_05885).

## C10-C20 isoprenoid biosynthesis, bacteria (module M00364, complete in this genome)
1) Dimethylallyl diphosphate + Isopentenyl diphosphate <=> Geranyl diphosphate. Dimethylallyl diphosphate + Isopentenyl diphosphate <=> Diphosphate + Geranyl diphosphate (R01658, EC 2.5.1.1). Catalysed by geranylgeranyl diphosphate synthase, type II: AAFQ93_07220.
2) Geranyl diphosphate + Isopentenyl diphosphate <=> trans,trans-Farnesyl diphosphate. Geranyl diphosphate + Isopentenyl diphosphate <=> Diphosphate + trans,trans-Farnesyl diphosphate (R02003, EC 2.5.1.10). Catalysed by geranylgeranyl diphosphate synthase, type II: AAFQ93_07220.
3) trans,trans-Farnesyl diphosphate + Isopentenyl diphosphate <=> Geranylgeranyl diphosphate. trans,trans-Farnesyl diphosphate + Isopentenyl diphosphate <=> Diphosphate + Geranylgeranyl diphosphate (R02061, EC 2.5.1.29). Catalysed by geranylgeranyl diphosphate synthase, type II: AAFQ93_07220.

## Leucine biosynthesis, 2-oxoisovalerate => 2-oxoisocaproate (module M00432, complete in this genome)
1) 3-Methyl-2-oxobutanoic acid + Acetyl-CoA <=> alpha-Isopropylmalate. Reaction R01213.
2) alpha-Isopropylmalate => (2R,3S)-3-Isopropylmalate. alpha-Isopropylmalate <=> 2-Isopropylmaleate + H2O (R03968, EC 4.2.1.33). Catalysed by 3-isopropylmalate/(R)-2-methylmalate dehydratase large subunit: leuC (AAFQ93_07330); 3-isopropylmalate/(R)-2-methylmalate dehydratase small subunit: leuD (AAFQ93_07325). Then: (2R,3S)-3-Isopropylmalate <=> 2-Isopropylmaleate + H2O (R04001, EC 4.2.1.33). Catalysed by 3-isopropylmalate/(R)-2-methylmalate dehydratase large subunit: leuC; 3-isopropylmalate/(R)-2-methylmalate dehydratase small subunit: leuD.
3) (2R,3S)-3-Isopropylmalate <=> 4-Methyl-2-oxopentanoate. (2R,3S)-3-Isopropylmalate + NAD+ <=> (2S)-2-Isopropyl-3-oxosuccinate + NADH + H+ (R04426, EC 1.1.1.85). Catalysed by 3-isopropylmalate dehydrogenase: leuB (AAFQ93_07340). Then: 4-Methyl-2-oxopentanoate + CO2 <=> (2S)-2-Isopropyl-3-oxosuccinate (R01652). Non-enzymatic.

## dTDP-L-Rha biosynthesis, Glc-1P => dTDP-L-Rha (module M00793, complete in this genome)
1) D-Glucose 1-phosphate <=> dTDP-glucose. dTTP + D-Glucose 1-phosphate <=> Diphosphate + dTDP-glucose (R02328, EC 2.7.7.24). Catalysed by glucose-1-phosphate thymidylyltransferase: rfbA (AAFQ93_03605).
2) dTDP-glucose <=> dTDP-4-oxo-6-deoxy-D-glucose. dTDP-glucose <=> dTDP-4-oxo-6-deoxy-D-glucose + H2O (R06513, EC 4.2.1.46). Catalysed by dTDP-glucose 4,6-dehydratase: rfbB (AAFQ93_03615).
3) dTDP-4-oxo-6-deoxy-D-glucose <=> dTDP-4-dehydro-beta-L-rhamnose. Reaction R06514.
4) dTDP-4-dehydro-beta-L-rhamnose <=> dTDP-L-rhamnose. dTDP-L-rhamnose + NADP+ <=> dTDP-4-dehydro-beta-L-rhamnose + NADPH + H+ (R02777, EC 1.1.1.133). Catalysed by dTDP-4-dehydrorhamnose reductase: rfbD (AAFQ93_03620).

## Glycogen biosynthesis, glucose-1P => glycogen/starch (module M00854, complete in this genome)
1) D-Glucose 1-phosphate <=> UDP-glucose. UTP + D-Glucose 1-phosphate <=> Diphosphate + UDP-glucose (R00289, EC 2.7.7.9). Catalysed by UTP--glucose-1-phosphate uridylyltransferase: galU (AAFQ93_02860).
2) UDP-glucose <=> Amylose. Reaction R00292.
3) From the substrate of step 1: D-Glucose 1-phosphate <=> ADP-glucose. Reaction R00948.
4) ADP-glucose <=> Amylose. ADP-glucose + Amylose <=> ADP + Amylose (R02421, EC 2.4.1.21). Catalysed by starch synthase: glgA (AAFQ93_07255).
5) Amylose <=> Starch (R02110, EC 2.4.1.18). Catalysed by 1,4-alpha-glucan branching enzyme: glgB (AAFQ93_07270).

## Cysteine biosynthesis, serine => cysteine (module M00021, complete in this genome)
1) L-Serine <=> O-Acetyl-L-serine. L-Serine + Acetyl-CoA <=> O-Acetyl-L-serine + CoA (R00586, EC 2.3.1.30). Catalysed by serine O-acetyltransferase: cysE (AAFQ93_04955).
2) O-Acetyl-L-serine + Hydrogen sulfide <=> L-Cysteine. O-Acetyl-L-serine + Hydrogen sulfide <=> L-Cysteine + Acetate (R00897, EC 2.5.1.47). Catalysed by cysteine synthase: cysK (AAFQ93_02060).

## Proline biosynthesis, glutamate => proline (module M00015, complete in this genome)
1) L-Glutamate <=> L-Glutamyl 5-phosphate. ATP + L-Glutamate <=> ADP + L-Glutamyl 5-phosphate (R00239, EC 2.7.2.11). Catalysed by glutamate 5-kinase: proB (AAFQ93_07725).
2) L-Glutamyl 5-phosphate <=> L-Glutamate 5-semialdehyde. Reaction R03313.
3) L-Glutamate 5-semialdehyde <=> (S)-1-Pyrroline-5-carboxylate. L-Glutamate 5-semialdehyde <=> (S)-1-Pyrroline-5-carboxylate + H2O (R03314). Non-enzymatic.
4) (S)-1-Pyrroline-5-carboxylate <=> L-Proline. L-Proline + NADP+ <=> (S)-1-Pyrroline-5-carboxylate + NADPH + H+ (R01251, EC 1.5.1.2). Catalysed by pyrroline-5-carboxylate reductase: proC (AAFQ93_07715).

## Galactose degradation, Leloir pathway, galactose => alpha-D-glucose-1P (module M00632, complete in this genome)
1) D-Galactose <=> alpha-D-Galactose (R10619, EC 5.1.3.3). Catalysed by aldose 1-epimerase: AAFQ93_01530.
2) alpha-D-Galactose <=> alpha-D-Galactose 1-phosphate. Reaction R01092.
3) alpha-D-Galactose 1-phosphate + UDP-glucose <=> UDP-alpha-D-galactose + D-Glucose 1-phosphate. Reaction R00955.
4) UDP-alpha-D-galactose <=> UDP-glucose. UDP-glucose <=> UDP-alpha-D-galactose (R00291, EC 5.1.3.2). Catalysed by UDP-glucose 4-epimerase: galE (AAFQ93_05310).

## Phosphate acetyltransferase-acetate kinase pathway, acetyl-CoA => acetate (module M00579, complete in this genome)
1) Acetyl-CoA <=> Acetyl phosphate. Acetyl-CoA + Orthophosphate <=> CoA + Acetyl phosphate (R00230, EC 2.3.1.8). Catalysed by phosphate acetyltransferase: pta (AAFQ93_06620).
2) Acetyl phosphate <=> Acetate. ATP + Acetate <=> ADP + Acetyl phosphate (R00315, EC 2.7.2.1). Catalysed by acetate kinase: AAFQ93_04570.
